Nitrogen metabolism in an organism or community that the file does not name
Subsystem of SRR9275519.asm1 (Gibbons-Lab/2021_microbiome_course_data), a genome-scale metabolic model of an organism or community that the file does not name. It holds 9 reactions and 6 genes.
The model file names no subsystems; reactions are grouped by the subsystem or pathway that their identifiers have in BiGG, VMH, KEGG or MetaCyc, so a group may be only a fragment of its pathway.

1. Allantoinase (ALLTN), EC 3.5.2.5
   Allantoin + H2O => Allantoate + H+  (cytosol)
   Genes: k141_28_11 or k141_46_50

2. Carboxylic acid dissociation (H2CO3D)
   CO2 + H2O <=> Carbonic acid  (cytosol)
   Genes: k141_25_154

3. Nitrate reductase (Ubiquinol-8) (NO3R1bpp)
   Nitrate [periplasm] + Ubiquinol-8 [cytosol] => H2O [periplasm] + Nitrite [periplasm] + Ubiquinone-8 [cytosol]

4. Nitrite Reductase (Ubiquinole-8, periplasm) (NTRIR3pp)
   2 H+ [periplasm] + Nitrite [periplasm] + 3 Ubiquinol-8 [cytosol] => 2 H2O [periplasm] + Ammonium [periplasm] + 3 Ubiquinone-8 [cytosol]

5. Ureidoglycolate hydrolase (UGLYCH), EC 3.5.1.116, 3.5.3.19
   H2O + 2 H+ + (-)-Ureidoglycolate => CO2 + Glyoxylate + 2 Ammonium  (cytosol)

6. Urea carboxylase (UREASE), EC 6.3.4.6
   ATP + Bicarbonate + Urea <=> ADP + Allophanate + H+ + Phosphate  (cytosol)

7. Allophanate hydrolase (ALPHNH), EC 3.5.1.54
   Allophanate + H2O + 3 H+ => 2 CO2 + 2 Ammonium  (cytosol)
   Genes: k141_25_98

8. Glutamate dehydrogenase (NAD) (GDH1), EC 1.4.1.2, 1.4.1.3, 1.4.1.4
   L-Glutamate + H2O + Nicotinamide adenine dinucleotide <=> 2-Oxoglutarate + 2 H+ + Nicotinamide adenine dinucleotide - reduced + Ammonia  (cytosol)
   Genes: k141_25_158

9. L-glutamate ferredoxin oxidoreductase (GLMS_syn), EC 1.4.7.1
   2-Oxoglutarate + 2 Reduced ferredoxin + L-Glutamine + 2 H+ => 2 Oxidized ferredoxin + 2 L-Glutamate  (cytosol)
   Genes: k141_46_63